# Microbial metabolism in diverse environments - Cupriavidus necator H16 (part 4 of 4)
KEGG pathway reh01120
Organism: Cupriavidus necator H16 (Prokaryotes > Bacteria > Betaproteobacteria > Cupriavidus)
Derived from the reference map by orthology, which does not show that the pathway is active here.

Further reactions:
- N-Succinyl-LL-2,6-diaminoheptanedioate <=> N-Succinyl-2-L-amino-6-oxoheptanedioate. N-Succinyl-LL-2,6-diaminoheptanedioate + 2-Oxoglutarate <=> N-Succinyl-2-L-amino-6-oxoheptanedioate + L-Glutamate (R04475, EC 2.6.1.17). Catalysed by acetylornithine/N-succinyldiaminopimelate aminotransferase: argD (H16_A3025); N-succinyldiaminopimelate aminotransferase: h16_A2065 (H16_A2065).
- cis-4-Carboxymethylenebut-2-en-4-olide <=> 2-Maleylacetate. cis-4-Carboxymethylenebut-2-en-4-olide + H2O <=> 2-Maleylacetate (R03893, EC 3.1.1.45). Catalysed by carboxymethylenebutenolidase: h16_A2215, h16_A2739, h16_A3488, h16_B0175.
- 4-Methylmuconolactone <=> 3-Methylmuconolactone (R04510, EC 5.4.99.14). Catalysed by 4-carboxymethyl-4-methylbutenolide mutase: mmlI (PHG385).
- 3-Sulfocatechol <=> 2-Hydroxymuconate. 3-Sulfocatechol + Oxygen + H2O <=> 2-Hydroxymuconate + Sulfite (R07795, EC 1.13.11.2). Catalysed by catechol 2,3-dioxygenase: h16_B0546.
- Ethanol <=> Acetaldehyde. Ethanol + 2 Ferricytochrome c <=> 2 Ferrocytochrome c + Acetaldehyde + 2 H+ (R05198, EC 1.1.2.8). Catalysed by alcohol dehydrogenase (cytochrome c): quiA (H16_B1047).
- Parathion <=> Paraoxon. Parathion + [Reduced NADPH---hemoprotein reductase] + Oxygen <=> Paraoxon + [Oxidized NADPH---hemoprotein reductase] + Sulfur + H2O (R05259, EC 1.14.14.1). Catalysed by cytochrome P450 / NADPH-cytochrome P450 reductase: h16_B1009 (H16_B1009).
- 2-Chloroethanol <=> Chloroacetaldehyde. 2-Chloroethanol + 2 Ferricytochrome c <=> Chloroacetaldehyde + 2 Ferrocytochrome c + 2 H+ (R05285, EC 1.1.2.8). Catalysed by alcohol dehydrogenase (cytochrome c): quiA.
- Chloroacetaldehyde <=> Chloroacetic acid. Chloroacetaldehyde + NAD+ + H2O <=> Chloroacetic acid + NADH + H+ (R05286, EC 1.2.1.3). Catalysed by aldehyde dehydrogenase (NAD+): h16_A0745, h16_A1919, h16_B0421, h16_B0737, h16_B1534, h16_B1735, h16_B1751, h16_B1835.
- Chloroacetic acid <=> Glycolate. Chloroacetic acid + H2O <=> Glycolate + Hydrochloric acid (R05287, EC 3.8.1.2, 3.8.1.3). Catalysed by 2-haloacid dehalogenase: h16_A2218 (H16_A2218); haloacetate dehalogenase: h16_A0197 (H16_A0197).
- 4-Methylmuconolactone <=> 3-Methyl-cis,cis-hexadienedioate (R05300, EC 5.5.1.1). Catalysed by muconate cycloisomerase: catB3, catB4, catB2, catB1.
- trans-3-Chloro-2-propene-1-ol <=> trans-3-Chloroallyl aldehyde. trans-3-Chloro-2-propene-1-ol + NAD+ <=> trans-3-Chloroallyl aldehyde + NADH + H+ (R05233, EC 1.1.1.1). Catalysed by S-(hydroxymethyl)glutathione dehydrogenase / alcohol dehydrogenase: adhC, h16_B1745, h16_B2470; alcohol dehydrogenase, propanol-preferring: adhP, PHG229; alcohol dehydrogenase: h16_A0861.
- trans-3-Chloroallyl aldehyde <=> trans-3-Chloroacrylic acid. trans-3-Chloroallyl aldehyde + H2O <=> trans-3-Chloroacrylic acid + 2 H+ (R05237, EC 1.2.1.3). Catalysed by aldehyde dehydrogenase (NAD+): h16_A0745, h16_A1919, h16_B0421, h16_B0737, h16_B1534, h16_B1735, h16_B1751, h16_B1835.
- cis-3-Chloro-2-propene-1-ol <=> cis-3-Chloroallyl aldehyde. cis-3-Chloro-2-propene-1-ol + NAD+ <=> cis-3-Chloroallyl aldehyde + NADH + H+ (R05234, EC 1.1.1.1). Catalysed by S-(hydroxymethyl)glutathione dehydrogenase / alcohol dehydrogenase: adhC, h16_B1745, h16_B2470; alcohol dehydrogenase, propanol-preferring: adhP, PHG229; alcohol dehydrogenase: h16_A0861.
- cis-3-Chloroallyl aldehyde <=> cis-3-Chloroacrylic acid. cis-3-Chloroallyl aldehyde + H2O <=> cis-3-Chloroacrylic acid + 2 H+ (R05238, EC 1.2.1.3). Catalysed by aldehyde dehydrogenase (NAD+): h16_A0745, h16_A1919, h16_B0421, h16_B0737, h16_B1534, h16_B1735, h16_B1751, h16_B1835.
- Nitrobenzene <=> Nitrosobenzene. Nitrobenzene + NADPH + H+ <=> Nitrosobenzene + NADP+ + H2O (R05401, EC 1.7.1.16). Catalysed by nitrobenzene nitroreductase: h16_B1416 (H16_B1416).
- Nitrosobenzene <=> Hydroxylaminobenzene. Nitrosobenzene + NADPH + H+ <=> Hydroxylaminobenzene + NADP+ (R05400, EC 1.7.1.16). Catalysed by nitrobenzene nitroreductase: h16_B1416.
- Fluorene <=> Fluoren-9-ol. Fluorene + Oxygen + NADH + H+ <=> Fluoren-9-ol + NAD+ + H2O (R05422, EC 1.14.12.12, 1.14.12.-). Catalysed by naphthalene 1,2-dioxygenase ferredoxin component: nagI.
- Fluorene <=> (+)-(3S,4R)-cis-3,4-Dihydroxy-3,4-dihydrofluorene. Fluorene + Oxygen + NADH + H+ <=> (+)-(3S,4R)-cis-3,4-Dihydroxy-3,4-dihydrofluorene + NAD+ (R05423, EC 1.14.12.12). Catalysed by naphthalene 1,2-dioxygenase ferredoxin component: nagI.
- Ethylbenzene <=> Styrene. Ethylbenzene <=> Styrene + 2 H+ (R05424, EC 1.14.12.12). Catalysed by naphthalene 1,2-dioxygenase ferredoxin component: nagI.
- 3-Vinylcatechol <=> 2-Hydroxy-6-oxoocta-2,4,7-trienoate. 3-Vinylcatechol + Oxygen <=> 2-Hydroxy-6-oxoocta-2,4,7-trienoate (R05404, EC 1.13.11.2). Catalysed by catechol 2,3-dioxygenase: h16_B0546.
- Phenylacetaldehyde <=> Phenylacetic acid. Phenylacetaldehyde + NAD+ + H2O <=> Phenylacetic acid + NADH + H+ (R02536, EC 1.2.1.39). Catalysed by phenylacetaldehyde dehydrogenase: feaB (H16_B1939).
- Ethylbenzene <=> (S)-1-Phenylethanol. Ethylbenzene + Oxygen + NADH + H+ <=> (S)-1-Phenylethanol + NAD+ + H2O (R05425, EC 1.14.12.12). Catalysed by naphthalene 1,2-dioxygenase ferredoxin component: nagI.
- Acetophenone <=> 2-Hydroxyacetophenone. 2 Acetophenone + Oxygen <=> 2 2-Hydroxyacetophenone (R05427, EC 1.14.12.12). Catalysed by naphthalene 1,2-dioxygenase ferredoxin component: nagI.
- Benzoylacetyl-CoA <=> Benzoyl-CoA. Benzoylacetyl-CoA + CoA <=> Benzoyl-CoA + Acetyl-CoA (R05506, EC 2.3.1.16). Catalysed by acetyl-CoA acyltransferase: h16_A1528, h16_A1887, h16_B0662, h16_B0668, h16_B0759, h16_A0462, h16_A1290.
- (S)-1-Phenylethanol <=> Acetophenone. (S)-1-Phenylethanol + Oxygen + NADH + H+ <=> Acetophenone + NAD+ + 2 H2O (R05426, EC 1.14.12.12). Catalysed by naphthalene 1,2-dioxygenase ferredoxin component: nagI.
- 3-(3-Hydroxyphenyl)propanoic acid <=> 3-(2,3-Dihydroxyphenyl)propanoate. 3-(3-Hydroxyphenyl)propanoic acid + Oxygen + NADH + H+ <=> 3-(2,3-Dihydroxyphenyl)propanoate + H2O + NAD+ (R06786, EC 1.14.13.127). Catalysed by 3-(3-hydroxy-phenyl)propionate hydroxylase: h16_B0971, h16_B1546, h16_B2557.
- Phenylpropanoate <=> cis-3-(Carboxy-ethyl)-3,5-cyclo-hexadiene-1,2-diol. Phenylpropanoate + Oxygen + NADH + H+ <=> cis-3-(Carboxy-ethyl)-3,5-cyclo-hexadiene-1,2-diol + NAD+ (R06782, EC 1.14.12.19). Catalysed by 3-phenylpropionate/trans-cinnamate dioxygenase ferredoxin reductase component: h16_A1630, h16_B0802; 3-phenylpropionate/trans-cinnamate dioxygenase ferredoxin component: h16_B0803, sufR.
- 4-Chlorocatechol <=> 3-Chloro-cis,cis-muconate. 4-Chlorocatechol + Oxygen <=> 3-Chloro-cis,cis-muconate (R04258, EC 1.13.11.1). Catalysed by catechol 1,2-dioxygenase: pcaH2, catA.
- 4-Chlorocatechol <=> 5-Chloro-2-hydroxymuconic semialdehyde. 4-Chlorocatechol + Oxygen <=> 5-Chloro-2-hydroxymuconic semialdehyde (R05406, EC 1.13.11.2). Catalysed by catechol 2,3-dioxygenase: h16_B0546.
- Lactoyl-CoA <=> (S)-Lactate. Lactoyl-CoA + Acetate <=> (S)-Lactate + Acetyl-CoA (R05508, EC 2.8.3.1). Catalysed by propionate CoA-transferase: pct (H16_A2718).
- cis-2-Chloro-4-carboxymethylenebut-2-en-1,4-olide <=> 2-Chloromaleylacetate. cis-2-Chloro-4-carboxymethylenebut-2-en-1,4-olide + H2O <=> 2-Chloromaleylacetate (R05511, EC 3.1.1.45). Catalysed by carboxymethylenebutenolidase: h16_A2215, h16_A2739, h16_A3488, h16_B0175.
- trans-4-Carboxymethylenebut-2-en-4-olide <=> 2-Maleylacetate. trans-4-Carboxymethylenebut-2-en-4-olide + H2O <=> 2-Maleylacetate (R06838, EC 3.1.1.45). Catalysed by carboxymethylenebutenolidase: h16_A2215, h16_A2739, h16_A3488, h16_B0175.
- Hydroxyatrazine <=> N-Isopropylammelide. Hydroxyatrazine + H2O <=> N-Isopropylammelide + Ethylamine (R05559, EC 3.5.4.43). Catalysed by hydroxydechloroatrazine ethylaminohydrolase: h16_A1363 (H16_A1363).
- 2-Chloro-4-hydroxy-6-amino-1,3,5-triazine <=> Ammelide. 2-Chloro-4-hydroxy-6-amino-1,3,5-triazine + H2O <=> Ammelide + Hydrochloric acid (R06966, EC 3.5.4.43). Catalysed by hydroxydechloroatrazine ethylaminohydrolase: h16_A1363.
- D-Mannonate <=> 2-Dehydro-3-deoxy-D-gluconate. D-Mannonate <=> 2-Dehydro-3-deoxy-D-gluconate + H2O (R05606, EC 4.2.1.8). Catalysed by mannonate dehydratase: rspA (H16_A1935).
- Ferulate <=> Feruloyl-CoA. Ferulate + CoA + ATP <=> Feruloyl-CoA + Products of ATP breakdown (R05744, EC 6.2.1.34). Catalysed by trans-feruloyl-CoA synthase: h16_A2252 (H16_A2252).
- 2,5-Dichloro-carboxymethylenebut-2-en-4-olide <=> 2,5-Dichloro-4-oxohex-2-enedioate. 2,5-Dichloro-carboxymethylenebut-2-en-4-olide + H2O <=> 2,5-Dichloro-4-oxohex-2-enedioate (R06835, EC 3.1.1.45). Catalysed by carboxymethylenebutenolidase: h16_A2215, h16_A2739, h16_A3488, h16_B0175.
- 2,5-Dichloro-4-oxohex-2-enedioate <=> 2-Chloro-3-oxoadipate. 2,5-Dichloro-4-oxohex-2-enedioate + 2 NADH + 2 H+ <=> 2-Chloro-3-oxoadipate + Hydrochloric acid + 2 NAD+ (R06848, EC 1.3.1.32). Catalysed by maleylacetate reductase: h16_A1786, pcpE.
- 1-Methylnaphthalene <=> cis-1,2-Dihydroxy-1,2-dihydro-8-methylnaphthalene. 1-Methylnaphthalene + Oxygen + NADH + H+ <=> cis-1,2-Dihydroxy-1,2-dihydro-8-methylnaphthalene + NAD+ (R06909, EC 1.14.12.12). Catalysed by naphthalene 1,2-dioxygenase ferredoxin component: nagI.
- 1-Hydroxymethylnaphthalene <=> 1-Naphthaldehyde. 1-Hydroxymethylnaphthalene + NAD+ <=> 1-Naphthaldehyde + NADH + H+ (R06917, EC 1.1.1.1). Catalysed by S-(hydroxymethyl)glutathione dehydrogenase / alcohol dehydrogenase: adhC, h16_B1745, h16_B2470; alcohol dehydrogenase, propanol-preferring: adhP, PHG229; alcohol dehydrogenase: h16_A0861.
- (2-Naphthyl)methanol <=> 2-Naphthaldehyde. (2-Naphthyl)methanol + NAD+ <=> 2-Naphthaldehyde + NADH + H+ (R06927, EC 1.1.1.1). Catalysed by S-(hydroxymethyl)glutathione dehydrogenase / alcohol dehydrogenase: adhC, h16_B1745, h16_B2470; alcohol dehydrogenase, propanol-preferring: adhP, PHG229; alcohol dehydrogenase: h16_A0861.
- (2-Naphthyl)methanol <=> cis-1,2-Dihydroxy-1,2-dihydro-7-hydroxymethylnaphthalene. (2-Naphthyl)methanol + Oxygen + NADH + H+ <=> cis-1,2-Dihydroxy-1,2-dihydro-7-hydroxymethylnaphthalene + NAD+ (R06930, EC 1.14.12.12). Catalysed by naphthalene 1,2-dioxygenase ferredoxin component: nagI.
- 2-Methylnaphthalene <=> cis-1,2-Dihydroxy-1,2-dihydro-7-methylnaphthalene. 2-Methylnaphthalene + Oxygen + NADH + H+ <=> cis-1,2-Dihydroxy-1,2-dihydro-7-methylnaphthalene + NAD+ (R06937, EC 1.14.12.12). Catalysed by naphthalene 1,2-dioxygenase ferredoxin component: nagI.
- 2-Phenylacetamide <=> Phenylacetic acid. 2-Phenylacetamide + H2O <=> Phenylacetic acid + Ammonia (R02540, EC 3.5.1.4). Catalysed by amidase: h16_A1469, h16_A1732, h16_A3386, h16_B1172, h16_B1874, h16_B2307.
- Phenylacetonitrile <=> Phenylacetic acid. Phenylacetonitrile + 2 H2O <=> Phenylacetic acid + Ammonia (R07855, EC 3.5.5.1). Catalysed by nitrilase: h16_A1956 (H16_A1956).
- (S)-Mandelate <=> alpha-Oxo-benzeneacetic acid. (S)-Mandelate + FMN <=> alpha-Oxo-benzeneacetic acid + Reduced FMN (R07664, EC 1.1.99.31). Catalysed by (S)-mandelate dehydrogenase: mdlB.
- alpha-Oxo-benzeneacetic acid <=> Benzaldehyde. alpha-Oxo-benzeneacetic acid <=> Benzaldehyde + CO2 (R01764, EC 4.1.1.7). Catalysed by benzoylformate decarboxylase: h16_A1113.
- Anthracene <=> Anthracene-cis-1,2-dihydrodiol. Anthracene + Oxygen + NADH + H+ <=> Anthracene-cis-1,2-dihydrodiol + NAD+ (R07704, EC 1.14.12.12). Catalysed by naphthalene 1,2-dioxygenase ferredoxin component: nagI.
- Nitrobenzene <=> Catechol. Nitrobenzene + Oxygen + NADH + H+ <=> Catechol + Nitrite + NAD+ (R07706, EC 1.14.12.23). Catalysed by naphthalene 1,2-dioxygenase ferredoxin component: nagI.
- Thiobenzamide <=> Thiobenzamide S-oxide. Thiobenzamide + Oxygen + NADPH + H+ <=> Thiobenzamide S-oxide + NADP+ + H2O (R07836, EC 1.14.13.-). Catalysed by monooxygenase: h16_A1145 (H16_A1145).
- Thiobenzamide S-oxide <=> Thiobenzamide S,S-dioxide. Thiobenzamide S-oxide + NADPH + H+ + Oxygen <=> Thiobenzamide S,S-dioxide + NADP+ + H2O (R07837, EC 1.14.13.-). Catalysed by monooxygenase: h16_A1145.
- Benzonitrile <=> Benzoate. Benzonitrile + 2 H2O <=> Benzoate + Ammonia (R05591, EC 3.5.5.1). Catalysed by nitrilase: h16_A1956.
- Benzamide <=> Benzoate. Benzamide + H2O <=> Benzoate + Ammonia (R05590, EC 3.5.1.4). Catalysed by amidase: h16_A1469, h16_A1732, h16_A3386, h16_B1172, h16_B1874, h16_B2307.
- Trinitrotoluene <=> 4-Hydroxylamino-2,6-dinitrotoluene. Trinitrotoluene + 2 NADPH + 2 H+ <=> 4-Hydroxylamino-2,6-dinitrotoluene + 2 NADP+ + H2O (R08014, EC 1.-.-.-). Catalysed by N-ethylmaleimide reductase: h16_A1667 (H16_A1667), h16_A1696 (H16_A1696), h16_A1789 (H16_A1789), h16_B2161 (H16_B2161), h16_B2164 (H16_B2164).
- 2,4-Diamino-6-nitrotoluene <=> 2,4-Diamino-6-hydroxylaminotoluene (R08034, EC 1.12.99.6). Catalysed by hydrogenase large subunit: hoxG (PHG002), PHG065; hydrogenase small subunit: hoxK (PHG001), PHG064; uptake hydrogenase small subunit: hoxB (PHG020); uptake hydrogenase large subunit: hoxC (PHG021).
- Trinitrotoluene <=> 4-Hydroxylamino-2,6-dinitrotoluene. Trinitrotoluene + 2 NADH + 2 H+ <=> 4-Hydroxylamino-2,6-dinitrotoluene + 2 NAD+ + H2O (R08017, EC 1.-.-.-). Catalysed by N-ethylmaleimide reductase: h16_A1667, h16_A1696, h16_A1789, h16_B2161, h16_B2164.
- Trinitrotoluene <=> 2-Hydroxylamino-4,6-dinitrotoluene. Trinitrotoluene + 2 NADH + 2 H+ <=> 2-Hydroxylamino-4,6-dinitrotoluene + 2 NAD+ + H2O (R08042, EC 1.-.-.-). Catalysed by N-ethylmaleimide reductase: h16_A1667, h16_A1696, h16_A1789, h16_B2161, h16_B2164.
- Citronellyl-CoA <=> Geranoyl-CoA. Citronellyl-CoA + Acceptor <=> Geranoyl-CoA + Reduced acceptor (R08089, EC 1.3.99.-). Catalysed by citronellyl-CoA dehydrogenase: h16_A2143 (H16_A2143).
- 2-Fluorobenzoate <=> 2-Fluorocyclohexadiene-cis,cis-1,2-diol-1-carboxylate. 2-Fluorobenzoate + NADH + H+ + Oxygen <=> 2-Fluorocyclohexadiene-cis,cis-1,2-diol-1-carboxylate + NAD+ (R08100, EC 1.14.12.10). Catalysed by benzoate/toluate 1,2-dioxygenase subunit alpha: benA; benzoate/toluate 1,2-dioxygenase subunit beta: benB; benzoate/toluate 1,2-dioxygenase reductase component: benC.
- 2-Fluorobenzoate <=> 6-Fluorocyclohexadiene-cis,cis-1,2-diol-1-carboxylate. 2-Fluorobenzoate + NADH + H+ + Oxygen <=> 6-Fluorocyclohexadiene-cis,cis-1,2-diol-1-carboxylate + NAD+ (R08101, EC 1.14.12.10). Catalysed by benzoate/toluate 1,2-dioxygenase subunit alpha: benA; benzoate/toluate 1,2-dioxygenase subunit beta: benB; benzoate/toluate 1,2-dioxygenase reductase component: benC.
- 3-Fluorocatechol <=> 2-Fluoro-cis,cis-muconate. 3-Fluorocatechol + Oxygen <=> 2-Fluoro-cis,cis-muconate (R08114, EC 1.13.11.1). Catalysed by catechol 1,2-dioxygenase: pcaH2, catA.
- 5-Fluoromuconolactone <=> 2-Maleylacetate. 5-Fluoromuconolactone + H2O <=> 2-Maleylacetate + Hydrofluoric acid (R08120, EC 3.1.1.45). Catalysed by carboxymethylenebutenolidase: h16_A2215, h16_A2739, h16_A3488, h16_B0175.
- 4-Fluorocatechol <=> 3-Fluoro-cis,cis-muconate. 4-Fluorocatechol + Oxygen <=> 3-Fluoro-cis,cis-muconate (R08115, EC 1.13.11.1). Catalysed by catechol 1,2-dioxygenase: pcaH2, catA.
- 3-Fluoro-cis,cis-muconate <=> 4-Fluoromuconolactone (R08116, EC 5.5.1.1). Catalysed by muconate cycloisomerase: catB3, catB4, catB2, catB1.
- 4-Fluoromuconolactone <=> 2-Maleylacetate. 4-Fluoromuconolactone + H2O <=> 2-Maleylacetate + Hydrofluoric acid (R08121, EC 3.1.1.45). Catalysed by carboxymethylenebutenolidase: h16_A2215, h16_A2739, h16_A3488, h16_B0175.
- 3-Fluorobenzoate <=> 3-Fluorocyclohexadiene-cis,cis-1,2-diol-1-carboxylate. 3-Fluorobenzoate + NADH + Oxygen + H+ <=> 3-Fluorocyclohexadiene-cis,cis-1,2-diol-1-carboxylate + NAD+ (R08108, EC 1.14.12.10). Catalysed by benzoate/toluate 1,2-dioxygenase subunit alpha: benA; benzoate/toluate 1,2-dioxygenase subunit beta: benB; benzoate/toluate 1,2-dioxygenase reductase component: benC.
- 3-Fluorocyclohexadiene-cis,cis-1,2-diol-1-carboxylate <=> 3-Fluorocatechol. 3-Fluorocyclohexadiene-cis,cis-1,2-diol-1-carboxylate + NAD+ <=> 3-Fluorocatechol + NADH + CO2 + H+ (R08111, EC 1.3.1.25). Catalysed by dihydroxycyclohexadiene carboxylate dehydrogenase: benD.
- 3-Fluorobenzoate <=> 5-Fluorocyclohexadiene-cis,cis-1,2-diol-1-carboxylate. 3-Fluorobenzoate + NADH + H+ + Oxygen <=> 5-Fluorocyclohexadiene-cis,cis-1,2-diol-1-carboxylate + NAD+ (R08109, EC 1.14.12.10). Catalysed by benzoate/toluate 1,2-dioxygenase subunit alpha: benA; benzoate/toluate 1,2-dioxygenase subunit beta: benB; benzoate/toluate 1,2-dioxygenase reductase component: benC.
- 5-Fluorocyclohexadiene-cis,cis-1,2-diol-1-carboxylate <=> 4-Fluorocatechol. 5-Fluorocyclohexadiene-cis,cis-1,2-diol-1-carboxylate + NAD+ <=> 4-Fluorocatechol + NADH + CO2 + H+ (R08112, EC 1.3.1.25). Catalysed by dihydroxycyclohexadiene carboxylate dehydrogenase: benD.
- 4-Fluorobenzoate <=> 4-Fluorocyclohexadiene-cis,cis-1,2-diol-1-carboxylate. 4-Fluorobenzoate + NADH + H+ + Oxygen <=> 4-Fluorocyclohexadiene-cis,cis-1,2-diol-1-carboxylate + NAD+ (R08110, EC 1.14.12.10). Catalysed by benzoate/toluate 1,2-dioxygenase subunit alpha: benA; benzoate/toluate 1,2-dioxygenase subunit beta: benB; benzoate/toluate 1,2-dioxygenase reductase component: benC.
- 4-Fluorocyclohexadiene-cis,cis-1,2-diol-1-carboxylate <=> 4-Fluorocatechol. 4-Fluorocyclohexadiene-cis,cis-1,2-diol-1-carboxylate + NAD+ <=> 4-Fluorocatechol + NADH + CO2 + H+ (R08113, EC 1.3.1.25). Catalysed by dihydroxycyclohexadiene carboxylate dehydrogenase: benD.
- L-Fucose <=> L-Fucono-1,5-lactone. L-Fucose + NAD+ <=> L-Fucono-1,5-lactone + NADH + H+ (R08926, EC 1.1.1.122). Catalysed by D-threo-aldose 1-dehydrogenase: h16_A1691 (H16_A1691).
- Tetrachlorocatechol <=> Tetrachloro-cis,cis-muconate. Tetrachlorocatechol + Oxygen <=> Tetrachloro-cis,cis-muconate (R09134, EC 1.13.11.1). Catalysed by catechol 1,2-dioxygenase: pcaH2, catA.
- 2,3,5-Trichlorodienelactone <=> 2,3,5-Trichloromaleylacetate. 2,3,5-Trichlorodienelactone + H2O <=> 2,3,5-Trichloromaleylacetate (R09136, EC 3.1.1.45). Catalysed by carboxymethylenebutenolidase: h16_A2215, h16_A2739, h16_A3488, h16_B0175.
- 2,3,5-Trichloromaleylacetate <=> 2,4-Dichloro-3-oxoadipate. 2,3,5-Trichloromaleylacetate + 2 NADH + 2 H+ <=> 2,4-Dichloro-3-oxoadipate + 2 NAD+ + Hydrochloric acid (R09137, EC 1.3.1.32). Catalysed by maleylacetate reductase: h16_A1786, pcpE.
- 2,3,5-Trichloromaleylacetate <=> 2,4-Dichloro-3-oxoadipate. 2,3,5-Trichloromaleylacetate + 2 NADPH + 2 H+ <=> 2,4-Dichloro-3-oxoadipate + 2 NADP+ + Hydrochloric acid (R09138, EC 1.3.1.32). Catalysed by maleylacetate reductase: h16_A1786, pcpE.
- Benzo[a]pyrene <=> Benzo[a]pyrene-cis-9,10-dihydrodiol. Benzo[a]pyrene + Oxygen + NADH + H+ <=> Benzo[a]pyrene-cis-9,10-dihydrodiol + NAD+ (R09159, EC 1.14.12.12). Catalysed by naphthalene 1,2-dioxygenase ferredoxin component: nagI.
- 3-Chloro-2-methyldienelactone <=> 3-Chloro-2-methylmaleylacetate. 3-Chloro-2-methyldienelactone + H2O <=> 3-Chloro-2-methylmaleylacetate (R09220, EC 3.1.1.45). Catalysed by carboxymethylenebutenolidase: h16_A2215, h16_A2739, h16_A3488, h16_B0175.
- 2-Chloro-5-methyl-cis-dienelactone <=> 2-Chloro-5-methylmaleylacetate. 2-Chloro-5-methyl-cis-dienelactone + H2O <=> 2-Chloro-5-methylmaleylacetate (R09222, EC 3.1.1.45). Catalysed by carboxymethylenebutenolidase: h16_A2215, h16_A2739, h16_A3488, h16_B0175.
- 2-Chloro-5-methylmaleylacetate <=> 5-Methylmaleylacetate. 2-Chloro-5-methylmaleylacetate + NADH + H+ <=> 5-Methylmaleylacetate + NAD+ + Hydrochloric acid (R09223, EC 1.3.1.32). Catalysed by maleylacetate reductase: h16_A1786, pcpE.
- 5-Methylmaleylacetate <=> 2-Methyl-3-oxoadipate. 5-Methylmaleylacetate + NADH + H+ <=> 2-Methyl-3-oxoadipate + NAD+ (R09224, EC 1.3.1.32). Catalysed by maleylacetate reductase: h16_A1786, pcpE.
- 2,4-Dinitrotoluene <=> 4-Methyl-5-nitrocatechol. 2,4-Dinitrotoluene + NADH + Oxygen + H+ <=> 4-Methyl-5-nitrocatechol + NAD+ + Nitrite (R09233, EC 1.14.12.24). Catalysed by naphthalene 1,2-dioxygenase ferredoxin component: nagI.
- 3-Hydroxyaminophenol <=> Aminohydroquinone (R06988, EC 5.4.4.3). Catalysed by 3-(hydroxyamino)phenol mutase: glnA1 (H16_A2335).
- 3-Hydroxyaminophenol <=> 4-Aminocatechol (R09284, EC 5.4.4.3). Catalysed by 3-(hydroxyamino)phenol mutase: glnA1.
- 3,4-Didehydroadipyl-CoA semialdehyde <=> 3,4-Didehydroadipyl-CoA. 3,4-Didehydroadipyl-CoA semialdehyde + NADP+ + H2O <=> 3,4-Didehydroadipyl-CoA + NADPH + H+ (R09554, EC 1.2.1.77). Catalysed by 3,4-dehydroadipyl-CoA semialdehyde dehydrogenase: h16_B1917 (H16_B1917).
- (R)-Lactate <=> Methylglyoxal. (R)-Lactate <=> Methylglyoxal + H2O (R09796, EC 4.2.1.130). Catalysed by D-lactate dehydratase / protein deglycase: h16_B1347 (H16_B1347).
- Epiandrosterone <=> 5alpha-Androstane-3,17-dione. Epiandrosterone + NAD+ <=> 5alpha-Androstane-3,17-dione + NADH + H+ (R09956, EC 1.1.1.51). Catalysed by 3(or 17)beta-hydroxysteroid dehydrogenase: h16_B0642, h16_B0649.
- 5alpha-Androstane-3,17-dione <=> Androstenedione. 5alpha-Androstane-3,17-dione + Acceptor <=> Androstenedione + Reduced acceptor (R01834, EC 1.3.99.5). Catalysed by 3-oxo-5alpha-steroid 4-dehydrogenase: h16_B0641 (H16_B0641).
- Dehydroepiandrosterone <=> 5-Androstene-3,17-dione. Dehydroepiandrosterone + NAD+ <=> 5-Androstene-3,17-dione + NADH + H+ (R09957, EC 1.1.1.51). Catalysed by 3(or 17)beta-hydroxysteroid dehydrogenase: h16_B0642, h16_B0649.
- 5-Androstene-3,17-dione <=> Androstenedione (R09955, EC 5.3.3.1). Catalysed by steroid Delta-isomerase: h16_B0602 (H16_B0602).
- Methanesulfonic acid <=> Sulfite. Methanesulfonic acid + Reduced FMN + Oxygen <=> FMN + Sulfite + H2O + Formaldehyde (R10206, EC 1.14.14.34, 1.14.14.5). Catalysed by FMN reductase: ssuE (H16_A2246); alkanesulfonate monooxygenase: ssuD1 (H16_A2244), ssuD2 (H16_B1865).
- 2-Furoate <=> 2-Furoyl-CoA. ATP + 2-Furoate + CoA <=> AMP + Diphosphate + 2-Furoyl-CoA (R02986, EC 6.2.1.31). Catalysed by 2-furoate---CoA ligase: h16_A1700 (H16_A1700).
- 2-Furoyl-CoA <=> S-(5-Hydroxy-2-furoyl)-CoA. 2-Furoyl-CoA + Acceptor + H2O <=> S-(5-Hydroxy-2-furoyl)-CoA + Reduced acceptor (R02987, EC 1.3.99.8). Catalysed by 2-furoyl-CoA dehydrogenase large subunit: coxL3 (H16_A1703); 2-furoyl-CoA dehydrogenase FAD binding subunit: h16_A1702 (H16_A1702); 2-furoyl-CoA dehydrogenase 2Fe-2S iron sulfur subunit: coxS3 (H16_A1701).
- 2-Oxoglutaryl-CoA <=> 2-Oxoglutarate. 2-Oxoglutaryl-CoA + H2O <=> 2-Oxoglutarate + CoA (R10210). Catalysed by 2-oxoglutaroyl-CoA hydrolase: h16_A1699 (H16_A1699).
- 2,5-Furandicarboxylate <=> 2-Furoate. 2,5-Furandicarboxylate <=> 2-Furoate + CO2 (R10213). Catalysed by 2,5-furandicarboxylate decarboxylase 2: ubiX2 (H16_A3372).
- Oxamate <=> Ammonia + Oxalate. Oxamate + H2O <=> Oxalate + Ammonia (R11617, EC 3.5.1.126). Catalysed by oxamate amidohydrolase: ggt2a (H16_A0784).
- 3,24-Dioxocholest-4-en-26-oyl-CoA <=> 3-Oxochol-4-en-24-oyl-CoA. 3,24-Dioxocholest-4-en-26-oyl-CoA + CoA <=> 3-Oxochol-4-en-24-oyl-CoA + Propanoyl-CoA (R13467, EC 2.3.1.16). Catalysed by acetyl-CoA acyltransferase: h16_A1528, h16_A1887, h16_B0662, h16_B0668, h16_B0759, h16_A0462, h16_A1290.
- 3,22-Dioxochol-4-en-24-oyl-CoA <=> 3-Oxopregnene-20-carboxyl-CoA. 3,22-Dioxochol-4-en-24-oyl-CoA + CoA <=> 3-Oxopregnene-20-carboxyl-CoA + Acetyl-CoA (R13471, EC 2.3.1.16). Catalysed by acetyl-CoA acyltransferase: h16_A1528, h16_A1887, h16_B0662, h16_B0668, h16_B0759, h16_A0462, h16_A1290.
- (2E)-3-[(3aS,4S,5R,7aS)-5-Hydroxy-7a-methyl-1-oxooctahydro-1H-inden-4-yl]prop-2-enoyl-CoA <=> 3-[(3aS,4S,5R,7aS)-5-Hydroxy-7a-methyl-1-oxooctahydro-1H-inden-4-yl]-3-hydroxypropanoyl-CoA. (2E)-3-[(3aS,4S,5R,7aS)-5-Hydroxy-7a-methyl-1-oxooctahydro-1H-inden-4-yl]prop-2-enoyl-CoA + H2O <=> 3-[(3aS,4S,5R,7aS)-5-Hydroxy-7a-methyl-1-oxooctahydro-1H-inden-4-yl]-3-hydroxypropanoyl-CoA (R13477, EC 4.2.1.-). Catalysed by enoyl-CoA hydratase: h16_A1070 (H16_A1070), h16_B0397 (H16_B0397), h16_B0667 (H16_B0667).
- 3-[(3aS,4S,5R,7aS)-5-Hydroxy-7a-methyl-1-oxooctahydro-1H-inden-4-yl]-3-oxopropanoyl-CoA <=> (3aS,4S,5R,7aS)-5-Hydroxy-7a-methyl-1-oxooctahydro-1H-indene-4-carboxyl-CoA + Acetyl-CoA. 3-[(3aS,4S,5R,7aS)-5-Hydroxy-7a-methyl-1-oxooctahydro-1H-inden-4-yl]-3-oxopropanoyl-CoA + CoA <=> (3aS,4S,5R,7aS)-5-Hydroxy-7a-methyl-1-oxooctahydro-1H-indene-4-carboxyl-CoA + Acetyl-CoA (R13479, EC 2.3.1.16). Catalysed by acetyl-CoA acyltransferase: h16_A1528, h16_A1887, h16_B0662, h16_B0668, h16_B0759, h16_A0462, h16_A1290.
- (3aS,4S,5R,7aS)-5-Hydroxy-7a-methyl-1-oxooctahydro-1H-indene-4-carboxyl-CoA <=> (7aS)-7a-Methyl-1,5-dioxo-2,3,5,6,7,7a-hexahydro-1H-indene-4-carboxyl-CoA (R13480). Catalysed by hydroxylacyl dehydrogenase: h16_B0666; acyl-CoA dehydrogenase: h16_B0658 (H16_B0658).
- (3R)-2-(2-carboxyethyl)-3-methyl-6-oxocyclohex-1-ene-1-carboxyl-CoA <=> 9-Carboxy-6-methyl-3,7-dioxononanoyl-CoA. (3R)-2-(2-carboxyethyl)-3-methyl-6-oxocyclohex-1-ene-1-carboxyl-CoA + H2O <=> 9-Carboxy-6-methyl-3,7-dioxononanoyl-CoA (R13482, EC 4.1.-.-). Catalysed by COCHEA-CoA hydrolase alpha subunit: h16_B0655 (H16_B0655); COCHEA-CoA hydrolase beta subunit: h16_B0656 (H16_B0656).
- 9-Carboxy-6-methyl-3,7-dioxononanoyl-CoA <=> 7-Carboxy-4-methyl-5-oxoheptanoyl-CoA. 9-Carboxy-6-methyl-3,7-dioxononanoyl-CoA + CoA <=> 7-Carboxy-4-methyl-5-oxoheptanoyl-CoA + Acetyl-CoA (R13483, EC 2.3.1.16). Catalysed by acetyl-CoA acyltransferase: h16_A1528, h16_A1887, h16_B0662, h16_B0668, h16_B0759, h16_A0462, h16_A1290.
- 4-Nitrobenzoate <=> 4-Hydroxylaminobenzoate. 4-Nitrobenzoate + 2 NADPH + 2 H+ <=> 4-Hydroxylaminobenzoate + 2 NADP+ + H2O (R13557, EC 1.7.1.-). Catalysed by 4-nitrobenzoate reductase: nfnB (H16_A1385).

Other genes on the map:
- caiB (H16_A0534): Predicted L-carnitine dehydratase/alpha-methylacyl-CoA racemase [K01796; EC 5.1.99.4]
- h16_A2145 (H16_A2145): predicted alpha-methylacyl-CoA racemase [K01796; EC 5.1.99.4]
- h16_B0390 (H16_B0390): Acyl-CoA transferase [K01796; EC 5.1.99.4]
- h16_B1749 (H16_B1749): predicted acyl-CoA transferase/carnitine dehydratase [K01796; EC 5.1.99.4]
- fdx (H16_A1164): Ferredoxin, 2Fe-2S [K04755]
- h16_A1969 (H16_A1969): conserved hypothetical protein [K27848; EC 2.3.1.318]
- h16_B0664 (H16_B0664): 5OH-HIP-CoA dehydrogenase [K28221; EC 1.3.99.-]
- h16_B0663 (H16_B0663): 3-hydroxyl acyl-CoA dehydrogenase [K28225; EC 1.1.-.-]
- h16_B0659 (H16_B0659): HIEC-CoA hydrolase [K28227; EC 4.1.-.-]
- h16_B0660 (H16_B0660): acyl-CoA dehydrogenase [K28230; EC 1.3.99.-]
- h16_B0657 (H16_B0657): enoyl-CoA hydratase [K28232; EC 4.2.1.-]

Modules complete in this genome:
- Pentose phosphate pathway, non-oxidative phase, fructose-6P => ribose-5P (M00007)
- Entner-Doudoroff pathway, glucose-6P => glyceraldehyde-3P + pyruvate (M00008)
- Assimilatory sulfate reduction, sulfate => H2S (M00176)
- Benzene degradation, benzene => catechol (M00548)
- Dissimilatory nitrate reduction, nitrate => ammonia (M00530)
- Benzoate degradation, benzoate => catechol / methylbenzoate => methylcatechol (M00551)
- Sulfur oxidation, SOX system, thiosulfate => sulfate (M00595)
- Nicotinate degradation, nicotinate => fumarate (M00622)
- Catechol ortho-cleavage, catechol => 3-oxoadipate (M00568)
- Catechol meta-cleavage, catechol => acetyl-CoA / 4-methylcatechol => propanoyl-CoA (M00569)
- Phosphate acetyltransferase-acetate kinase pathway, acetyl-CoA => acetate (M00579)
- CAM (Crassulacean acid metabolism), dark (M00168)
- Reductive pentose phosphate cycle (Calvin cycle) (M00165)
- Sulfide oxidation, sulfide => sulfur (M00985)
- Methylcitrate cycle (M00982)
